AGORA 1.03 Neisseria subflava NJ9703: Terpenoid backbone biosynthesis
Organism: Neisseria subflava NJ9703
17 reactions and 11 genes.

1. 1-deoxy-D-xylulose 5-phosphate synthase (DXPS), EC 2.2.1.7
   Glyceraldehyde 3-phosphate + H+ + pyruvate → CO2 + 1-deoxy-D-xylulose 5-phosphate  (cytosol)
   Genes: 546268.4.peg.1605

2. 1-deoxy-D-xylulose reductoisomerase, reversible (DXPRIr)
   1-deoxy-D-xylulose 5-phosphate + H+ + NADPH ⇌ 2-C-methyl-D-erythritol 4-phosphate + NADP+  (cytosol)
   Genes: g.2187.peg.1438

3. 2-C-methyl-D-erythritol 4-phosphate cytidylyltransferase (MEPCT), EC 2.7.7.60
   2-C-methyl-D-erythritol 4-phosphate + CTP + H+ → 4-(cytidine 5-diphospho)-2-C-methyl-D-erythritol + Diphosphate  (cytosol)
   Genes: g.2187.peg.2168

4. 4-(cytidine 5-diphospho)-2-C-methyl-D-erythritol kinase (CDPMEK), EC 2.7.1.148
   4-(cytidine 5-diphospho)-2-C-methyl-D-erythritol + ATP → 2-phospho-4-(cytidine 5-diphospho)-2-C-methyl-D-erythritol + ADP + H+  (cytosol)
   Genes: g.2187.peg.127

5. 2-C-methyl-D-erythritol 2,4-cyclodiphosphate synthase (MECDPS), EC 4.6.1.12
   2-phospho-4-(cytidine 5-diphospho)-2-C-methyl-D-erythritol → 2-C-methyl-D-erythritol 2,4-cyclodiphosphate + CMP  (cytosol)
   Genes: g.2187.peg.2265

6. 2C-methyl-D-erythritol 2,4 cyclodiphosphate dehydratase (MECDPDH2)
   2-C-methyl-D-erythritol 2,4-cyclodiphosphate + NADH → 1-hydroxy-2-methyl-2-(E)-butenyl 4-diphosphate + H2O + NAD+  (cytosol)
   Genes: g.2187.peg.885

7. 1-hydroxy-2-methyl-2-(E)-butenyl 4-diphosphate reductase (dmpp) (DMPPS), EC 1.17.1.2
   1-hydroxy-2-methyl-2-(E)-butenyl 4-diphosphate + H+ + NADH → Dimethylallyl diphosphate + H2O + NAD+  (cytosol)
   Genes: g.2187.peg.2014

8. 4-hydroxy-3-methylbut-2-enyl diphosphate reductase (NADP), reversible (DMPPS2r)
   1-hydroxy-2-methyl-2-(E)-butenyl 4-diphosphate + H+ + NADPH ⇌ Dimethylallyl diphosphate + H2O + NADP+  (cytosol)
   Genes: g.2187.peg.2014

9. 1-hydroxy-2-methyl-2-(E)-butenyl 4-diphosphate reductase (ipdp) (IPDPS), EC 1.17.1.2
   1-hydroxy-2-methyl-2-(E)-butenyl 4-diphosphate + H+ + NADH → H2O + Isopentenyl diphosphate + NAD+  (cytosol)
   Genes: g.2187.peg.2014

10. geranylgeranyltranstransferase (GGTT), EC 2.5.1.81
   2-trans,6-trans,10-trans-geranylgeranyl diphosphate(3-) + Isopentenyl diphosphate → all-trans-Pentaprenyl diphosphate + Diphosphate  (cytosol)
   Genes: g.2187.peg.1127 or g.2187.peg.1864

11. trans-pentaprenyltranstransferase (PPTT), EC 2.5.1.-
   Isopentenyl diphosphate + all-trans-Pentaprenyl diphosphate → all-trans-Hexaprenyl diphosphate + Diphosphate  (cytosol)
   Genes: g.2187.peg.1864 or g.2187.peg.1127

12. trans-hexaprenyltranstransferase (HEXTT), EC 2.5.1.-
   all-trans-Hexaprenyl diphosphate + Isopentenyl diphosphate → all-trans-Heptaprenyl diphosphate + Diphosphate  (cytosol)
   Genes: g.2187.peg.1127 or g.2187.peg.1864

13. all-trans-Heptaprenyltransferase (HETT)
   all-trans-Heptaprenyl diphosphate + Isopentenyl diphosphate → all-trans-Octaprenyl diphosphate + Diphosphate  (cytosol)
   Genes: g.2187.peg.1864 or g.2187.peg.1127

14. isopentenyl-diphosphateNAD(P)+ oxidoreductase (IPDPS2)
   1-hydroxy-2-methyl-2-(E)-butenyl 4-diphosphate + H+ + NADPH → H2O + Isopentenyl diphosphate + NADP+  (cytosol)
   Genes: g.2187.peg.2014

15. geranylgeranyltransferase (GGT)
   2 2-trans,6-trans,10-trans-geranylgeranyl diphosphate(3-) ⇌ Prephytoene diphosphate + Diphosphate  (cytosol)
   Genes: g.2187.peg.962 or g.2187.peg.228

16. geranylgeranyltransferase (PPHTDK)
   Prephytoene diphosphate ⇌ Phytoene + Diphosphate  (cytosol)
   Genes: g.2187.peg.228 or g.2187.peg.962

17. geranylgeranyltransferase (PPHTDT)
   Prephytoene diphosphate ⇌ 15-cis-Phytoene + Diphosphate  (cytosol)
   Genes: g.2187.peg.228 or g.2187.peg.962

Genes: g.2187.peg.127, g.2187.peg.2014, g.2187.peg.1438, 546268.4.peg.1605, g.2187.peg.962, g.2187.peg.228, g.2187.peg.1127, g.2187.peg.1864, g.2187.peg.885, g.2187.peg.2265, g.2187.peg.2168